One subsystem of bin1 (pavan-kumar-s/community_modelling), a genome-scale metabolic model of an organism or community that the file does not name: 18 reactions and 7 genes.

1. D-Glucono-1,5-lactone lactonohydrolase, EC 3.1.1.17
   H2O + Gluconolactone → H+ + GLCN  (cytosol)

2. D-gluconate hydro-lyase (2-dehydro-3-deoxy-D-gluconate-forming), EC 4.2.1.140, 4.2.1.39
   GLCN → H2O + 2-keto-3-deoxygluconate  (cytosol)
   Genes: NODE_1_1240328_1239117

3. L-Arabinono-1,5-lactone lactonohydrolase, EC 3.1.1.17
   H2O + L-Arabinono-1,5-lactone → H+ + L-Arabinonate  (cytosol)

4. L-Gulono-1,4-lactone lactonohydrolase, EC 3.1.1.17
   H2O + L-Gulonolactone ⇌ H+ + Gulonate  (cytosol)

5. epsilon-Caprolactone lactonohydrolase, EC 3.1.1.17
   H2O + 2-Oxepanone → H+ + 6-Hydroxyhexanoate  (cytosol)

6. 3-Phospho-D-erythronate hydro-lyase, EC 4.2.1.11
   3-Phospho-D-erythronate ⇌ H2O + Phosphoenol-4-deoxy-3-tetrulosonate  (cytosol)
   Genes: NODE_2_188124_186829

7. L-Dehydroascorbate lactonohydrolase, EC 3.1.1.17
   H2O + Dehydroascorbate → 2,3-Dioxo-L-gulonate  (cytosol)

8. pyruvate ferredoxin oxidoreductase, EC 1.2.7.1
   H+ + CO2 + Acetyl-CoA + 2 Reducedferredoxin ⇌ Pyruvate + CoA + 2 Oxidizedferredoxin  (cytosol)
   Genes: NODE_1_804922_801368

9. ATP:(R)-glycerate 2-phosphotransferase, EC 2.7.1.165
   ATP + Glycerate → H+ + ADP + 2-Phospho-D-glycerate  (cytosol)
   Genes: NODE_2_660152_659010 or NODE_2_199184_198057

10. 2-phospho-D-glycerate hydro-lyase (phosphoenolpyruvate-forming), EC 4.2.1.11
   2-Phospho-D-glycerate ⇌ H2O + Phosphoenolpyruvate  (cytosol)
   Genes: NODE_2_188124_186829

11. ATP:pyruvate 2-O-phosphotransferase, EC 2.7.1.40
   H+ + ADP + Phosphoenolpyruvate → Pyruvate + ATP  (cytosol)
   Genes: NODE_1_1493765_1495159 or NODE_1_429451_428036

12. GTP:pyruvate 2-O-phosphotransferase, EC 2.7.1.40
   H+ + Phosphoenolpyruvate + GDP → Pyruvate + GTP  (cytosol)
   Genes: NODE_1_1493765_1495159 or NODE_1_429451_428036

13. CTP:pyruvate 2-O-phosphotransferase, EC 2.7.1.40
   H+ + Phosphoenolpyruvate + CDP → Pyruvate + CTP  (cytosol)
   Genes: NODE_1_1493765_1495159 or NODE_1_429451_428036

14. UTP:pyruvate 2-O-phosphotransferase, EC 2.7.1.40
   H+ + UDP + Phosphoenolpyruvate → Pyruvate + UTP  (cytosol)
   Genes: NODE_1_1493765_1495159 or NODE_1_429451_428036

15. ITP:pyruvate 2-O-phosphotransferase, EC 2.7.1.40
   H+ + Phosphoenolpyruvate + IDP → Pyruvate + ITP  (cytosol)
   Genes: NODE_1_1493765_1495159 or NODE_1_429451_428036

16. dATP:pyruvate 2-O-phosphotransferase, EC 2.7.1.40
   H+ + Phosphoenolpyruvate + dADP → Pyruvate + dATP  (cytosol)
   Genes: NODE_1_1493765_1495159 or NODE_1_429451_428036

17. dGTP:pyruvate 2-O-phosphotransferase, EC 2.7.1.40
   H+ + Phosphoenolpyruvate + dGDP → Pyruvate + dGTP  (cytosol)
   Genes: NODE_1_1493765_1495159 or NODE_1_429451_428036

18. NTP:pyruvate O2-phosphotransferase, EC 2.7.1.40
   H+ + Phosphoenolpyruvate + NDP → Pyruvate + NTP  (cytosol)
   Genes: NODE_1_1493765_1495159 or NODE_1_429451_428036

Subsystem: Entner-Doudoroff pathway II (non-phosphorylative)